One subsystem of AGORA2 Campylobacter jejuni subsp jejuni P854, a genome-scale metabolic model of Campylobacter jejuni subsp jejuni P854, version 2.01: 13 reactions and 13 genes.

- 2-aminomuconate(2-) + Water + proton + Nicotinamide adenine dinucleotide phosphate - reduced => 2-oxoadipate(2-) + Nicotinamide adenine dinucleotide phosphate + Ammonium in the cytosol. 2-Aminomuconate Reductase (EC 1.5.1.-), encoded by WP_002856406.1.
- chorismate + L-glutamine => anthranilate + L-glutamate + proton + Pyruvate in the cytosol. anthranilate synthase (EC 4.1.3.27), encoded by IB90_RS04430 and IB90_RS04435.
- anthranilate + 5-Phospho-alpha-D-ribose 1-diphosphate => Diphosphate + N-(5-Phospho-D-ribosyl)anthranilate in the cytosol. anthranilate phosphoribosyltransferase (EC 2.4.2.18), encoded by IB90_RS04430.
- N-(5-Phospho-D-ribosyl)anthranilate <=> 1-(2-Carboxyphenylamino)-1-deoxy-D-ribulose 5-phosphate in the cytosol. phosphoribosylanthranilate isomerase (EC 5.3.1.24), encoded by IB90_RS04425.
- 1-(2-Carboxyphenylamino)-1-deoxy-D-ribulose 5-phosphate + proton => C-(3-Indolyl)-glycerol 3-phosphate + Carbon dioxide + Water in the cytosol. indole-3-glycerol-phosphate synthase (EC 4.1.1.48), encoded by IB90_RS05970.
- C-(3-Indolyl)-glycerol 3-phosphate + L-serine => Glyceraldehyde 3-phosphate + Water + L-tryptophan in the cytosol. tryptophan synthase (indoleglycerol phosphate) (EC 4.2.1.20), encoded by (IB90_RS04415 and IB90_RS04420) or IB90_RS09140.
- C-(3-Indolyl)-glycerol 3-phosphate <=> Glyceraldehyde 3-phosphate + Indole in the cytosol. (1S,2R)-1-C-(indol-3-yl)glycerol 3-phosphate (EC 4.2.1.20), encoded by (IB90_RS04420 and IB90_RS04415) or IB90_RS09140.
- Indole + L-serine => Water + L-tryptophan in the cytosol. tryptophan synthase (indole) (EC 4.2.1.122, 4.2.1.20), encoded by (IB90_RS04415 and IB90_RS04420) or IB90_RS09140.
- chorismate + Ammonium => anthranilate + Water + proton + Pyruvate in the cytosol. anthranilate synthase 2 (EC 4.1.3.27), encoded by IB90_RS04430 and IB90_RS04435.
- 5-(beta-Formylethyl)-4,6-dihydroxypicolinate + Water + Nicotinamide adenine dinucleotide phosphate <=> 5-(beta-Carboxyethyl)-4,6-dihydroxypicolinate + 2 proton + Nicotinamide adenine dinucleotide phosphate - reduced in the cytosol. 5-(2-Formylethyl)-4,6-dihydroxypicolinate: NADP+ Oxidoreductase, encoded by WP_002866058.1 or IB90_RS01465.
- 5-(beta-Formylethyl)-4,6-dihydroxypicolinate + Water + Nicotinamide adenine dinucleotide <=> 5-(beta-Carboxyethyl)-4,6-dihydroxypicolinate + 2 proton + Nicotinamide adenine dinucleotide - reduced in the cytosol. 5-(2-Formylethyl)-4,6-dihydroxypicolinate: NAD+ Oxidoreductase, encoded by WP_002866058.1 or IB90_RS01465.
- 2 3-hydroxyanthranilate + 4 O2 => Cinnavalininate + 2 Hydrogen peroxide + 4 proton + 2 superoxide in the cytosol. Catalase (EC 1.11.1.6), encoded by WP_002856117.1 or IB90_RS02500.
- cis,cis-2-amino-3-(3-oxoprop-1-enyl)but-2-enedioate + proton => 2-aminomuconate 6-semialdehyde(1-) + Carbon dioxide in the cytosol. Picolinic Acid Decarboxylase (EC 4.1.1.45), encoded by WP_044260834.1.

Genes: WP_002856406.1, IB90_RS04430, IB90_RS04435, WP_002866058.1, IB90_RS01465, WP_002856117.1, IB90_RS02500, IB90_RS05970, WP_044260834.1, IB90_RS04425, IB90_RS04415, IB90_RS04420, IB90_RS09140

Subsystem: Tryptophan metabolism